Biosynthesis of unsaturated fatty acids in Cutibacterium avidum 44067
Subsystem of 1170318.3 (emmamglass/PATHGENN), a genome-scale metabolic model of Cutibacterium avidum 44067. It holds 3 reactions and 4 genes.
The model file names no subsystems; reactions are grouped by the subsystem or pathway that their identifiers have in BiGG, VMH, KEGG or MetaCyc, so a group may be only a fragment of its pathway.
Gene identifiers with a prefix, such as pacd:EGX94_10230, appear to be sequence matches in KEGG and can belong to other species.

1. rxn07573 (rxn07573_c), EC 1.1.1.-
   3-Oxostearoyl-CoA + NADPH + H+ <=> 3-Hydroxystearoyl-CoA + NADP  (cytosol)
   Genes: pacd:EGX94_10230 or coh:EAV92_18550 or caw:Q783_09600

2. rxn07740 (rxn07740_c), EC 1.3.3.6
   (2E,6Z,9Z,12Z,15Z,18Z)-Tetracosahexa-2,6,9,12,15,18-enoyl-CoA + FADH2 => (6Z,9Z,12Z,15Z,18Z)-Tetracosapentaenoyl-CoA + FAD  (cytosol)
   Genes: cdo:CDOO_09020

3. rxn07724 (rxn07724_c), EC 1.3.3.6
   (2E,6Z,9Z,12Z,15Z,18Z,21Z)-Tetracosahepta-2,6,9,12,15,18,21-enoyl- CoA + FADH2 => (6Z,9Z,12Z,15Z,18Z,21Z)-Tetracosahexaenoyl-CoA + FAD  (cytosol)
   Genes: cdo:CDOO_09020

Genes: pacd:EGX94_10230, coh:EAV92_18550, caw:Q783_09600, cdo:CDOO_09020